lane122s000603_bin.2.s (franciscozorrilla/soil_auxo): Transport
Organism: an organism or community that the file does not name
76 reactions and 38 genes.
The model file names no subsystems; reactions are grouped by the subsystem or pathway that their identifiers have in BiGG, VMH, KEGG or MetaCyc, so a group may be only a fragment of its pathway.

reaction | equation | compartment | EC | gene rule | PMID
2  hydroxymethyl phenol transport inout via proton symport | 2 Hydroxymethyl phenol [extracellular space] + H+ [extracellular space] ⇌ 2 Hydroxymethyl phenol [cytosol] + H+ [cytosol] | several | - | - | -
MNXR68734 | 4-Hydroxy-benzyl alcohol [extracellular space] ⇌ 4-Hydroxy-benzyl alcohol [cytosol] | several | - | - | -
N-Acetyl-D-glucosamine transport via PEP:Pyr PTS | N-Acetyl-D-glucosamine [extracellular space] + Phosphoenolpyruvate [cytosol] → N-Acetyl-D-glucosamine 6-phosphate [cytosol] + Pyruvate [cytosol] | several | - | NODE_22_length_18030_cov_2_577007_3 and NODE_22_length_18030_cov_2_577007_4 | -
L-alanine transport via ABC system | L-Alanine [extracellular space] + ATP [cytosol] + H2O [cytosol] → ADP [cytosol] + L-Alanine [cytosol] + H+ [cytosol] + Phosphate [cytosol] | several | - | NODE_172_length_7123_cov_2_459977_1 and NODE_88_length_11412_cov_1_943802_11 and NODE_88_length_11412_cov_1_943802_12 and NODE_88_length_11412_cov_1_943802_13 | -
Arbutin transport via PEPPyr PTS | Arbutin [extracellular space] + Phosphoenolpyruvate [cytosol] → Arbutin 6-phosphate [cytosol] + Pyruvate [cytosol] | several | - | NODE_22_length_18030_cov_2_577007_3 and NODE_22_length_18030_cov_2_577007_4 | -
Arsenite transport via diffusion (extracellular to cytoplasm) | Arsenite [cytosol] ⇌ Arsenite [extracellular space] | several | - | - | -
Butanesulfonate transport via ABC system | ATP [cytosol] + Butanesulfonate [extracellular space] + H2O [cytosol] → ADP [cytosol] + Butanesulfonate [cytosol] + H+ [cytosol] + Phosphate [cytosol] | several | - | - | -
Calcium transport inout via proton antiporter | Calcium [cytosol] + H+ [extracellular space] → Calcium [extracellular space] + H+ [cytosol] | several | - | NODE_13_length_20699_cov_2_640093_17 | -
Cadminum transport out via antiport | Cadmium [cytosol] + H+ [extracellular space] + Potassium [extracellular space] → Cadmium [extracellular space] + H+ [cytosol] + Potassium [cytosol] | several | - | NODE_121_length_9460_cov_2_476607_3 | -
Cellobiose transport (transport mechanism unknown - evidence from biolog data) | Cellobiose [extracellular space] ⇌ Cellobiose [cytosol] | several | - | - | -
Cobalt (Co+2) transport via diffusion (extracellular to cytoplasm) | Co2+ [cytosol] ⇌ Co2+ [extracellular space] | several | - | NODE_211_length_6065_cov_2_648965_4 | -
L cystine transport via ABC system | ATP [cytosol] + L-Cystathionine [extracellular space] + H2O [cytosol] → ADP [cytosol] + L-Cystathionine [cytosol] + H+ [cytosol] + Phosphate [cytosol] | several | - | - | -
Copper export via ATPase | ATP [cytosol] + Copper [cytosol] + H2O [cytosol] → ADP [cytosol] + Copper [extracellular space] + H+ [cytosol] + Phosphate [cytosol] | several | 3.6.3.4 | NODE_53_length_13846_cov_2_479265_3 | -
Dodecanoate transport via proton symport | Dodecanoate (n-C12:0) [periplasm] + H+ [periplasm] → Dodecanoate (n-C12:0) [cytosol] + H+ [cytosol] | several | - | - | -
Dipeptide transport via ABC system  ala asp | Ala L asp L [extracellular space] + ATP [cytosol] + H2O [cytosol] → ADP [cytosol] + Ala L asp L [cytosol] + H+ [cytosol] + Phosphate [cytosol] | several | - | NODE_271_length_4541_cov_2_303315_3 | -
Dipeptide transport via ABC system  cgly | ATP [cytosol] + Cys Gly [extracellular space] + H2O [cytosol] → ADP [cytosol] + Cys Gly [cytosol] + H+ [cytosol] + Phosphate [cytosol] | several | - | NODE_271_length_4541_cov_2_303315_3 | -
5-Deoxy-D-ribose transport by diffusion | 5'-deoxyribose [cytosol] → 5'-deoxyribose [extracellular space] | several | - | - | -
D-serine transport via proton symport | H+ [extracellular space] + D-Serine [extracellular space] → H+ [cytosol] + D-Serine [cytosol] | several | - | - | -
Ethanesulfonate transport via ABC system | ATP [cytosol] + Ethanesulfonate [extracellular space] + H2O [cytosol] → ADP [cytosol] + Ethanesulfonate [cytosol] + H+ [cytosol] + Phosphate [cytosol] | several | - | - | -
Iron  III  dicitrate transport via ABC system | ATP [cytosol] + 2 Citrate [extracellular space] + Iron (Fe3+) [extracellular space] + H2O [cytosol] → ADP [cytosol] + 2 Citrate [cytosol] + Iron (Fe3+) [cytosol] + H+ [cytosol] + Phosphate [cytosol] | several | - | NODE_73_length_12302_cov_2_499223_1 | -
D-fructose transport via PEP:Pyr PTS | D-Fructose [extracellular space] + Phosphoenolpyruvate [cytosol] → D-Fructose 1-phosphate [cytosol] + Pyruvate [cytosol] | several | - | (NODE_22_length_18030_cov_2_577007_3 and NODE_22_length_18030_cov_2_577007_4) or (NODE_131_length_8780_cov_2_339998_5 and NODE_22_length_18030_cov_2_577007_3 and NODE_22_length_18030_cov_2_577007_4) | -
D-glucosamine transport via PEP:Pyr PTS | D-Glucosamine [extracellular space] + Phosphoenolpyruvate [cytosol] → D-Glucosamine 6-phosphate [cytosol] + Pyruvate [cytosol] | several | - | NODE_22_length_18030_cov_2_577007_3 and NODE_22_length_18030_cov_2_577007_4 | -
D-glucose transport via PEP:Pyr PTS | D-Glucose [extracellular space] + Phosphoenolpyruvate [cytosol] → D-Glucose 6-phosphate [cytosol] + Pyruvate [cytosol] | several | - | NODE_22_length_18030_cov_2_577007_3 and NODE_22_length_18030_cov_2_577007_4 | -
L-glutamine transport via ABC system | ATP [cytosol] + L-Glutamine [extracellular space] + H2O [cytosol] → ADP [cytosol] + L-Glutamine [cytosol] + H+ [cytosol] + Phosphate [cytosol] | several | 3.6.3.21 | NODE_259_length_4810_cov_2_429960_1 | -
Glycerol 3 phosphate transport in via proton symport | Glycerol 3-phosphate [extracellular space] + H+ [extracellular space] → Glycerol 3-phosphate [cytosol] + H+ [cytosol] | several | - | NODE_212_length_6054_cov_1_956500_3 | -
Glycine betaine transport via ABC system | ATP [cytosol] + Glycine betaine [extracellular space] + H2O [cytosol] → ADP [cytosol] + Glycine betaine [cytosol] + H+ [cytosol] + Phosphate [cytosol] | several | - | NODE_436_length_530_cov_0_562914_1 or NODE_6_length_25601_cov_2_522606_14 | -
H2s transport (diffusion) | Hydrogen sulfide [cytosol] ⇌ Hydrogen sulfide [extracellular space] | several | - | none (spontaneous) | -
Hydrogen transport | Hydrogen [cytosol] ⇌ Hydrogen [extracellular space] | several | - | - | -
Hexanesulfonate transport via ABC system | ATP [cytosol] + H2O [cytosol] + Hexanesulfonate [extracellular space] → ADP [cytosol] + H+ [cytosol] + Hexanesulfonate [cytosol] + Phosphate [cytosol] | several | - | - | -
Hydroquinone transport inout via proton symport | H+ [extracellular space] + Hydroquinone [extracellular space] ⇌ H+ [cytosol] + Hydroquinone [cytosol] | several | - | - | -
L-isoleucine transport via ABC system | ATP [cytosol] + H2O [cytosol] + L-Isoleucine [extracellular space] → ADP [cytosol] + H+ [cytosol] + L-Isoleucine [cytosol] + Phosphate [cytosol] | several | - | NODE_172_length_7123_cov_2_459977_1 and NODE_88_length_11412_cov_1_943802_11 and NODE_88_length_11412_cov_1_943802_12 and NODE_88_length_11412_cov_1_943802_13 | -
Myo-Inositol transport (transport mechanism unknown - evidence from biolog data) | Myo-Inositol [extracellular space] ⇌ Myo-Inositol [cytosol] | several | - | - | -
Inositol transport in via ABC transport | ATP [cytosol] + H2O [cytosol] + Myo-Inositol [extracellular space] → ADP [cytosol] + H+ [cytosol] + Myo-Inositol [cytosol] + Phosphate [cytosol] | several | - | NODE_93_length_11112_cov_2_112098_2 | -
Isethionate transport via ABC system | ATP [cytosol] + H2O [cytosol] + Isethionate [extracellular space] → ADP [cytosol] + H+ [cytosol] + Isethionate [cytosol] + Phosphate [cytosol] | several | - | - | -
L-leucine transport via ABC system | ATP [cytosol] + H2O [cytosol] + L-Leucine [extracellular space] → ADP [cytosol] + H+ [cytosol] + L-Leucine [cytosol] + Phosphate [cytosol] | several | - | NODE_172_length_7123_cov_2_459977_1 and NODE_88_length_11412_cov_1_943802_11 and NODE_88_length_11412_cov_1_943802_12 and NODE_88_length_11412_cov_1_943802_13 | -
L lysine transport out via proton antiport reversible | H+ [extracellular space] + L-Lysine [cytosol] → H+ [cytosol] + L-Lysine [extracellular space] | several | - | NODE_151_length_7864_cov_2_418518_1 | -
MALTHPabc | ATP [cytosol] + H2O [cytosol] + Maltoheptaose [extracellular space] → ADP [cytosol] + H+ [cytosol] + Maltoheptaose [cytosol] + Phosphate [cytosol] | several | - | - | -
Maltotriose transport via ABC system | ATP [cytosol] + H2O [cytosol] + Maltotriose [extracellular space] → ADP [cytosol] + H+ [cytosol] + Maltotriose [cytosol] + Phosphate [cytosol] | several | 3.6.3 | - | -
Maltose transport via PEP:Pyr PTS | Maltose [extracellular space] + Phosphoenolpyruvate [cytosol] → Maltose 6'-phosphate [cytosol] + Pyruvate [cytosol] | several | - | NODE_22_length_18030_cov_2_577007_3 and NODE_22_length_18030_cov_2_577007_4 | -
MAN1P transport inout via proton symport | H+ [extracellular space] + D-Mannose 1-phosphate [extracellular space] ⇌ H+ [cytosol] + D-Mannose 1-phosphate [cytosol] | several | - | - | -
D-mannose transport via PEP:Pyr PTS | D-Mannose [extracellular space] + Phosphoenolpyruvate [cytosol] → D-Mannose 6-phosphate [cytosol] + Pyruvate [cytosol] | several | - | NODE_22_length_18030_cov_2_577007_3 and NODE_22_length_18030_cov_2_577007_4 | -
D-methionine transport via ABC system | ATP [cytosol] + H2O [cytosol] + D-Methionine [extracellular space] → ADP [cytosol] + H+ [cytosol] + D-Methionine [cytosol] + Phosphate [cytosol] | several | - | NODE_233_length_5287_cov_2_345873_3 or NODE_6_length_25601_cov_2_522606_14 | -
L methionine R oxide transport via ABC system | ATP [cytosol] + H2O [cytosol] + L methionine R oxide [extracellular space] → ADP [cytosol] + H+ [cytosol] + L methionine R oxide [cytosol] + Phosphate [cytosol] | several | - | NODE_233_length_5287_cov_2_345873_3 or NODE_6_length_25601_cov_2_522606_14 | -
L methionine S oxide transport via ABC system | ATP [cytosol] + H2O [cytosol] + L Methionine S oxide [extracellular space] → ADP [cytosol] + H+ [cytosol] + L Methionine S oxide [cytosol] + Phosphate [cytosol] | several | - | NODE_233_length_5287_cov_2_345873_3 or NODE_6_length_25601_cov_2_522606_14 | -
L-methionine transport via ABC system | ATP [cytosol] + H2O [cytosol] + L-Methionine [extracellular space] → ADP [cytosol] + H+ [cytosol] + L-Methionine [cytosol] + Phosphate [cytosol] | several | - | NODE_233_length_5287_cov_2_345873_3 or NODE_6_length_25601_cov_2_522606_14 | -
Magnesium transport in/out via permease (no H+) | Magnesium [cytosol] ⇌ Magnesium [extracellular space] | several | - | NODE_211_length_6065_cov_2_648965_4 | -
D-Mannitol 1-phosphate transport (transport mechanism unknown - evidence from biolog data) | D-Mannitol 1-phosphate [extracellular space] ⇌ D-Mannitol 1-phosphate [cytosol] | several | - | - | -
Mannitol transport via PEP:Pyr PTS | D-Mannitol [extracellular space] + Phosphoenolpyruvate [cytosol] → D-Mannitol 1-phosphate [cytosol] + Pyruvate [cytosol] | several | - | NODE_22_length_18030_cov_2_577007_3 and NODE_22_length_18030_cov_2_577007_4 | -
Manganese transport via ABC system | ATP [cytosol] + H2O [cytosol] + Manganese [extracellular space] → ADP [cytosol] + H+ [cytosol] + Manganese [cytosol] + Phosphate [cytosol] | several | 3.6.3.35 | NODE_206_length_6386_cov_2_300840_2 and NODE_280_length_4350_cov_2_678212_1 and NODE_280_length_4350_cov_2_678212_3 | -
Molybdate transport via ABC system | ATP [cytosol] + H2O [cytosol] + Molybdate [extracellular space] → ADP [cytosol] + H+ [cytosol] + Molybdate [cytosol] + Phosphate [cytosol] | several | 3.6.3.29 | NODE_181_length_6835_cov_2_691477_6 or NODE_181_length_6835_cov_2_691477_8 or NODE_3_length_34588_cov_2_566312_24 | -
Octadecanoate transport via proton symport | H+ [periplasm] + Octadecanoate (n-C18:0) [periplasm] → H+ [cytosol] + Octadecanoate (n-C18:0) [cytosol] | several | - | - | -
Octadecenoate transport via proton symport | H+ [periplasm] + Octadecenoate (n-C18:1) [periplasm] → H+ [cytosol] + Octadecenoate (n-C18:1) [cytosol] | several | - | - | -
OXAt_1 | Oxalate [extracellular space] ⇌ Oxalate [cytosol] | several | - | - | -
Phosphate transport via ABC system | ATP [cytosol] + H2O [cytosol] + Phosphate [extracellular space] → ADP [cytosol] + H+ [cytosol] + 2 Phosphate [cytosol] | several | 3.6.3.27 | NODE_421_length_586_cov_1_011788_2 or NODE_4_length_30690_cov_2_641231_13 or NODE_78_length_11858_cov_2_591970_3 or (NODE_4_length_30690_cov_2_641231_11 and NODE_4_length_30690_cov_2_641231_12 and NODE_4_length_30690_cov_2_641231_13 and NODE_80_length_11807_cov_2_444075_4) | -
Propanoyl phosphate transport (transport mechanism unknown - evidence from biolog data) | Propanoyl phosphate [extracellular space] ⇌ Propanoyl phosphate [cytosol] | several | - | - | -
L-proline transport via ABC system | ATP [cytosol] + H2O [cytosol] + L-Proline [extracellular space] → ADP [cytosol] + H+ [cytosol] + Phosphate [cytosol] + L-Proline [cytosol] | several | - | NODE_6_length_25601_cov_2_522606_14 | -
Riboflavin transport in via proton symport | H+ [extracellular space] + Riboflavin C17H20N4O6 [extracellular space] → H+ [cytosol] + Riboflavin C17H20N4O6 [cytosol] | several | - | - | -
L-Rhamnose transport (transport mechanism unknown - evidence from biolog data) | L-Rhamnose [extracellular space] ⇌ L-Rhamnose [cytosol] | several | - | - | -
L-rhamnose transport (ATP-dependent) | ATP [cytosol] + H2O [cytosol] + L-Rhamnose [extracellular space] → ADP [cytosol] + H+ [cytosol] + Phosphate [cytosol] + L-Rhamnose [cytosol] | several | - | NODE_271_length_4541_cov_2_303315_1 | -
Salicin transport via PEP:Pyr PTS | Phosphoenolpyruvate [cytosol] + Salicin [extracellular space] → Pyruvate [cytosol] + Salicin 6-phosphate [cytosol] | several | - | NODE_22_length_18030_cov_2_577007_3 and NODE_22_length_18030_cov_2_577007_4 | -
Sulfate transport in via proton symport | H+ [extracellular space] + Sulfate [extracellular space] → H+ [cytosol] + Sulfate [cytosol] | several | - | NODE_100_length_10810_cov_2_563962_5 | -
Spermidine transport via ABC system | ATP [cytosol] + H2O [cytosol] + Spermidine [extracellular space] → ADP [cytosol] + H+ [cytosol] + Phosphate [cytosol] + Spermidine [cytosol] | several | 3.6.3.31 | - | -
Sucrose transport via PEP:Pyr PTS | Phosphoenolpyruvate [cytosol] + Sucrose [extracellular space] → Pyruvate [cytosol] + Sucrose 6-phosphate [cytosol] | several | - | NODE_22_length_18030_cov_2_577007_3 and NODE_22_length_18030_cov_2_577007_4 | -
Sulfoacetate transport via ABC system | ATP [cytosol] + H2O [cytosol] + Sulfoacetate [extracellular space] → ADP [cytosol] + H+ [cytosol] + Phosphate [cytosol] + Sulfoacetate [cytosol] | several | - | - | -
Sulfate transport via ABC system | ATP [cytosol] + H2O [cytosol] + Sulfate [extracellular space] → ADP [cytosol] + H+ [cytosol] + Phosphate [cytosol] + Sulfate [cytosol] | several | 3.6.3.25 | NODE_181_length_6835_cov_2_691477_6 | -
Sulfur diffusion | Sulfur [extracellular space] ⇌ Sulfur [cytosol] | several | - | none (spontaneous) | -
Alpha,alpha'-Trehalose 6-phosphate transport (transport mechanism unknown - evidence from biolog data) | Alpha,alpha'-Trehalose 6-phosphate [extracellular space] ⇌ Alpha,alpha'-Trehalose 6-phosphate [cytosol] | several | - | - | -
Trehalose transport via PEP:Pyr PTS | Phosphoenolpyruvate [cytosol] + Trehalose [extracellular space] → Pyruvate [cytosol] + Alpha,alpha'-Trehalose 6-phosphate [cytosol] | several | 2.7.1.69 | NODE_22_length_18030_cov_2_577007_3 and NODE_22_length_18030_cov_2_577007_4 | -
Thiosulfate transport via ABC system | ATP [cytosol] + H2O [cytosol] + Thiosulfate [extracellular space] → ADP [cytosol] + H+ [cytosol] + Phosphate [cytosol] + Thiosulfate [cytosol] | several | 3.6.3.25 | NODE_181_length_6835_cov_2_691477_6 | -
L-valine transport via ABC system | ATP [cytosol] + H2O [cytosol] + L-Valine [extracellular space] → ADP [cytosol] + H+ [cytosol] + Phosphate [cytosol] + L-Valine [cytosol] | several | - | NODE_172_length_7123_cov_2_459977_1 and NODE_88_length_11412_cov_1_943802_11 and NODE_88_length_11412_cov_1_943802_12 and NODE_88_length_11412_cov_1_943802_13 | -
D-xylose transport via ABC system | ATP [cytosol] + H2O [cytosol] + D-Xylose [extracellular space] → ADP [cytosol] + H+ [cytosol] + Phosphate [cytosol] + D-Xylose [cytosol] | several | - | NODE_271_length_4541_cov_2_303315_1 or NODE_30_length_16224_cov_2_158296_19 | -
Zinc transport out via antiport | H+ [extracellular space] + Potassium [extracellular space] + Zinc [cytosol] → H+ [cytosol] + Potassium [cytosol] + Zinc [extracellular space] | several | - | NODE_121_length_9460_cov_2_476607_3 | -
Acetoin transport via ABC system | R Acetoin [extracellular space] + ATP [cytosol] + H2O [cytosol] → R Acetoin [cytosol] + ADP [cytosol] + H+ [cytosol] + Phosphate [cytosol] | several | - | NODE_233_length_5287_cov_2_345873_4 and NODE_28_length_16529_cov_2_562789_8 and NODE_43_length_15029_cov_2_705926_4 | -
Acetoin efflux  via ABC system | R Acetoin [cytosol] + ATP [cytosol] + H2O [cytosol] → R Acetoin [extracellular space] + ADP [cytosol] + H+ [cytosol] + Phosphate [cytosol] | several | - | NODE_233_length_5287_cov_2_345873_4 and NODE_28_length_16529_cov_2_562789_8 and NODE_43_length_15029_cov_2_705926_4 | -
Nickel transport via ABC system | ATP [cytosol] + H2O [cytosol] + Nickel [extracellular space] → ADP [cytosol] + H+ [cytosol] + Nickel [cytosol] + Phosphate [cytosol] | several | 3.6.3.24 | NODE_233_length_5287_cov_2_345873_3 | -
Nickel transport in/out via permease(noH+) | Nickel [cytosol] ⇌ Nickel [extracellular space] | several | - | NODE_211_length_6065_cov_2_648965_4 | -

Genes: NODE_22_length_18030_cov_2_577007_3, NODE_22_length_18030_cov_2_577007_4, NODE_233_length_5287_cov_2_345873_4, NODE_28_length_16529_cov_2_562789_8, NODE_43_length_15029_cov_2_705926_4, NODE_172_length_7123_cov_2_459977_1, NODE_88_length_11412_cov_1_943802_11, NODE_88_length_11412_cov_1_943802_12, NODE_88_length_11412_cov_1_943802_13, NODE_13_length_20699_cov_2_640093_17, NODE_121_length_9460_cov_2_476607_3, NODE_211_length_6065_cov_2_648965_4, NODE_53_length_13846_cov_2_479265_3, NODE_271_length_4541_cov_2_303315_3, NODE_73_length_12302_cov_2_499223_1, NODE_131_length_8780_cov_2_339998_5, NODE_259_length_4810_cov_2_429960_1, NODE_212_length_6054_cov_1_956500_3, NODE_436_length_530_cov_0_562914_1, NODE_6_length_25601_cov_2_522606_14, NODE_93_length_11112_cov_2_112098_2, NODE_151_length_7864_cov_2_418518_1, NODE_233_length_5287_cov_2_345873_3, NODE_206_length_6386_cov_2_300840_2, NODE_280_length_4350_cov_2_678212_1, NODE_280_length_4350_cov_2_678212_3, NODE_181_length_6835_cov_2_691477_6, NODE_181_length_6835_cov_2_691477_8, NODE_3_length_34588_cov_2_566312_24, NODE_421_length_586_cov_1_011788_2, NODE_4_length_30690_cov_2_641231_13, NODE_78_length_11858_cov_2_591970_3, NODE_4_length_30690_cov_2_641231_11, NODE_4_length_30690_cov_2_641231_12, NODE_80_length_11807_cov_2_444075_4, NODE_271_length_4541_cov_2_303315_1, NODE_100_length_10810_cov_2_563962_5, NODE_30_length_16224_cov_2_158296_19